Geraniol degradation in Emergencia timonensis (metagenomic species pangenome msp_0104)
Subsystem of Gut microbiome atlas model msp_0104, a genome-scale metabolic model of Emergencia timonensis (metagenomic species pangenome msp_0104). It holds 3 reactions.
The model file names no subsystems; reactions are grouped by the subsystem or pathway that their identifiers have in BiGG, VMH, KEGG or MetaCyc, so a group may be only a fragment of its pathway.

1. 3-hydroxy-3-(4-methylpent-3-en-1-yl)glutaryl-CoA acetate-lyase, EC 4.1.99.-, 4.1.3.26
   3-Hydroxy-3-(4-methylpent-3-en-1-yl)glutaryl-CoA <=> Acetate + 7-Methyl-3-oxo-6-octenoyl-CoA  (cytosol)

2. 7-methyl-3-oxo-6-octenoyl-CoA:acetyl-CoA C-acyltransferase, EC 2.3.1.16
   CoA + 7-Methyl-3-oxo-6-octenoyl-CoA => Acetyl-CoA + 5-Methylhex-4-enoyl-CoA  (cytosol)

3. 3-methylcrotonyl-CoA:acetyl-CoA C-acyltransferase, EC 2.3.1.16
   CoA + 5-Methyl-3-oxo-4-hexenoyl-CoA => Acetyl-CoA + Dimethylacryloyl-CoA  (cytosol)